571933.10 (emmamglass/ProbioticsAndWomensHealth): genome-scale metabolic model of Piscibacillus halophilus
File 571933.10.sbml in the GitHub repository emmamglass/ProbioticsAndWomensHealth.

The model has 1214 reactions, 1296 metabolites and 1042 genes. Metabolites by compartment: cytosol 1250, extracellular 46.
The model file names no subsystems; reactions are grouped by the subsystem or pathway that their identifiers have in BiGG, VMH, KEGG or MetaCyc, so a group may be only a fragment of its pathway.

Subsystems (reactions, genes):
- Reactions with no subsystem: 99, 152
- Purine metabolism: 86, 97
- Pyrimidine metabolism: 74, 66
- Exchange and demand reactions: 47, 0
- Fatty acid biosynthesis: 40, 31
- Transport: 40, 0
- Glycine, serine and threonine metabolism: 31, 41
- Cysteine and methionine metabolism: 29, 37
- Glycolysis / Gluconeogenesis: 28, 51
- Porphyrin and chlorophyll metabolism: 27, 31
- Arginine and proline metabolism: 27, 44
- Valine, leucine and isoleucine degradation: 22, 33
- Ubiquinone and other terpenoid-quinone biosynthesis: 21, 27
- Glycerophospholipid metabolism: 21, 22
- Phenylalanine metabolism: 20, 37
- Pentose phosphate pathway: 20, 31
- Alanine, aspartate and glutamate metabolism: 20, 29
- Fatty acid elongation: 20, 12
- Metabolism of xenobiotics by cytochrome P450: 20, 5
- Phenylalanine, tyrosine and tryptophan biosynthesis: 18, 22
- Nicotinate and nicotinamide metabolism: 18, 27
- Amino sugar and nucleotide sugar metabolism: 18, 24
- Glyoxylate and dicarboxylate metabolism: 15, 30
- One carbon pool by folate: 15, 12
- Histidine metabolism: 15, 21
- Tryptophan metabolism: 14, 18
- Citrate cycle (TCA cycle): 13, 21
- Lysine biosynthesis: 13, 26
- Pyruvate metabolism: 12, 29
- Terpenoid backbone biosynthesis: 12, 13
- Folate biosynthesis: 12, 9
- Thiamine metabolism: 11, 13
- Methane metabolism: 11, 15
- Pantothenate and CoA biosynthesis: 11, 9
- Benzoate degradation: 10, 16
- Glycerolipid metabolism: 10, 22
- Chlorocyclohexane and chlorobenzene degradation: 10, 7
- Drug metabolism - other enzymes: 10, 14
- Fatty Acid Degradation: 9, 31
- Selenocompound metabolism: 9, 29
- Riboflavin metabolism: 9, 10
- Butanoate metabolism: 9, 7
- Limonene and pinene degradation: 8, 10
- Glutathione metabolism: 8, 12
- Propanoate metabolism: 7, 8
- Fructose and mannose metabolism: 7, 9
- Chloroalkane and chloroalkene degradation: 7, 14
- beta-Alanine metabolism: 7, 16
- Pentose and glucuronate interconversions: 7, 13
- Galactose metabolism: 7, 7
- Starch and sucrose metabolism: 7, 10
- Tyrosine metabolism: 6, 10
- Peptidoglycan biosynthesis: 6, 15
- Vitamin B6 metabolism: 6, 5
- Aminobenzoate degradation: 6, 8
- Nitrogen metabolism: 5, 13
- Toluene degradation: 5, 4
- Fluorobenzoate degradation: 5, 4
- Biotin metabolism: 5, 6
- Inositol phosphate metabolism: 5, 5
- Lysine degradation: 4, 6
- Drug metabolism - cytochrome P450: 4, 5
- Ascorbate and aldarate metabolism: 4, 8
- Sulfur metabolism: 4, 9
- Streptomycin biosynthesis: 4, 9
- Cyanoamino acid metabolism: 4, 6
- Geraniol degradation: 4, 4
- D-Glutamine and D-glutamate metabolism: 4, 6
- fatty acid beta-oxidation II (peroxisome): 3, 10
- Tropane, piperidine and pyridine alkaloid biosynthesis: 3, 2
- D-Alanine metabolism: 3, 5
- Biosynthesis of type II polyketide products: 3, 2
- Styrene degradation: 3, 4
- Lipopolysaccharide biosynthesis: 3, 2
- Xylene degradation: 3, 2
- alpha-Linolenic acid metabolism: 3, 2
- Steroid degradation: 2, 3
- Carbon fixation in photosynthetic organisms: 2, 4
- Naphthalene degradation: 2, 6
- Caprolactam degradation: 2, 2
- Lipoic acid metabolism: 2, 3
- Phenylpropanoid biosynthesis: 2, 5
- D-Arginine and D-ornithine metabolism: 2, 2
- Taurine and hypotaurine metabolism: 2, 3
- Butirosin and neomycin biosynthesis: 2, 4
- Arachidonic acid metabolism: 2, 4
- Synthesis and degradation of ketone bodies: 2, 3
- Aminoacyl-tRNA biosynthesis: 2, 5
- molybdenum cofactor biosynthesis: 2, 3
- Carotenoid biosynthesis: 2, 1
- Primary bile acid biosynthesis: 2, 1
- Penicillin and cephalosporin biosynthesis: 2, 2
- Valine, leucine and isoleucine biosynthesis: 2, 1
- Polycyclic aromatic hydrocarbon degradation: 2, 1
- acetyl-CoA fermentation to butanoate II: 1, 3
- Phosphonate and phosphinate metabolism: 1, 1
- Retinol metabolism: 1, 4
- ribose phosphorylation: 1, 1
- Biosynthesis of unsaturated fatty acids: 1, 13
- unsaturated, even numbered fatty acid beta-oxidation: 1, 2
- superpathway of cytosolic glycolysis (plants), pyruvate dehydrogenase and TCA cycle: 1, 5
- citrate lyase activation: 1, 1
- glycerol degradation V: 1, 3
- pyruvate fermentation to acetate and lactate I: 1, 10
- S-methyl-5'-thioadenosine degradation III: 1, 1
- beta-alanine biosynthesis II: 1, 3
- cyanate degradation: 1, 2
- Biosynthesis of ansamycins: 1, 2
- superpathway of seleno-compound metabolism: 1, 5
- Ether lipid metabolism: 1, 2
- Biosynthesis of siderophore group nonribosomal peptides: 1, 2
- C5-Branched dibasic acid metabolism: 1, 2
- Nitrotoluene degradation: 1, 1
- base-degraded thiamine salvage: 1, 1
- enterobacterial common antigen biosynthesis: 1, 1
- Sphingolipid metabolism: 1, 1
- Steroid hormone biosynthesis: 1, 1
- Ethylbenzene degradation: 1, 2
- L-lysine biosynthesis I: 1, 0
- iron reduction and absorption: 1, 0
- L-leucine degradation I: 1, 0
- hydrogen production I: 1, 0
- 1,3-propanediol biosynthesis (engineered): 1, 0
- nitrite-dependent anaerobic methane oxidation: 1, 0
- nitrogen fixation I (ferredoxin): 1, 0
- nitrogen fixation II (flavodoxin): 1, 0

Biomass reaction Biomass Reaction: 0.4 Protein biosynthesis + 0.15 RNA transcription + 0.05 DNA replication + 0.05 Lipid + 0.2 Cofactor Pool + 20 H2O + 20 ATP => Biomass + 20 ADP + 20 Phosphate